One subsystem of ecMouseGEM (ecModels, model), a genome-scale metabolic model of an organism that the file does not name: 93 reactions and 27 genes.

1. MA-R08583, EC 3.2.1.3
   8 H2O + starch structure 1 => 8 glucose + starch structure 2  (extracellular)
   Genes: Mgam

2. MA-R08584, EC 3.2.1.10
   H2O + starch structure 2 => glucose + maltose  (extracellular)
   Genes: Sis

3. (arm)
   H2O + maltose => pmet_MA-R03989  (extracellular)
   Genes: Capn3 or Gaa or Ganc or Mgam

4. (No1)
   pmet_MA-R03989 [extracellular] + 3.23e-06 prot_Q64691 [cytosol] => 2 glucose [extracellular]
   Genes: Capn3

5. (No2)
   pmet_MA-R03989 [extracellular] + 2.0276e-06 prot_P70699 [cytosol] => 2 glucose [extracellular]
   Genes: Gaa

6. (No3)
   pmet_MA-R03989 [extracellular] + 2.0276e-06 prot_Q8BVW0 [cytosol] => 2 glucose [extracellular]
   Genes: Ganc

7. (No1)
   H2O + 2 NAD+ + UDP-glucose + 0.00012626 prot_O70475 => 3 H+ + 2 NADH + UDP-glucuronate  (cytosol)
   Genes: Ugdh

8. (arm)
   H2O + trehalose => pmet_MA-R04837  (extracellular)
   Genes: Pgghg or Treh

9. (No1)
   pmet_MA-R04837 [extracellular] + 1.3889e-06 prot_Q8BP56 [cytosol] => 2 glucose [extracellular]
   Genes: Pgghg

10. (No2)
   pmet_MA-R04837 [extracellular] + 1.3889e-06 prot_Q9JLT2 [cytosol] => 2 glucose [extracellular]
   Genes: Treh

11. (arm)
   UDP-glucose => pmet_MA-R09727  (cytosol)
   Genes: Gys1 or Gys2 or Ppp1r3b or Ppp1r3c

12. (No1)
   3.858e-06 prot_Q9Z1E4 + pmet_MA-R09727 => H+ + UDP + glycogen  (cytosol)
   Genes: Gys1

13. (No2)
   3.858e-06 prot_Q8VCB3 + pmet_MA-R09727 => H+ + UDP + glycogen  (cytosol)
   Genes: Gys2

14. (No3)
   pmet_MA-R09727 + 3.858e-06 prot_Q8C767 => H+ + UDP + glycogen  (cytosol)
   Genes: Ppp1r3b

15. (No4)
   pmet_MA-R09727 + 3.858e-06 prot_Q7TMB3 => H+ + UDP + glycogen  (cytosol)
   Genes: Ppp1r3c

16. (arm)
   H2O + maltodecaose => pmet_MA-R08568  (cytosol)
   Genes: Amy1 or Amy2a5 or Lyzl1

17. (No1)
   pmet_MA-R08568 + 5.3625e-07 prot_P00687 => fructose + maltononaose  (cytosol)
   Genes: Amy1

18. (arm)
   2 H2O + maltononaose => pmet_MA-R08570  (cytosol)
   Genes: Amy1 or Amy2a5 or Lyzl1

19. (No1)
   5.3625e-07 prot_P00687 + pmet_MA-R08570 => 2 fructose + maltoheptaose  (cytosol)
   Genes: Amy1

20. (arm)
   H2O + maltoheptaose => pmet_MA-R08572  (cytosol)
   Genes: Amy1 or Amy2a5 or Lyzl1

21. (No1)
   5.3625e-07 prot_P00687 + pmet_MA-R08572 => fructose + maltohexaose  (cytosol)
   Genes: Amy1

22. (arm)
   H2O + maltohexaose => pmet_MA-R08574  (cytosol)
   Genes: Amy1 or Amy2a5 or Lyzl1

23. (No1)
   5.3625e-07 prot_P00687 + pmet_MA-R08574 => fructose + maltopentaose  (cytosol)
   Genes: Amy1

24. (arm)
   H2O + maltopentaose => pmet_MA-R08576  (cytosol)
   Genes: Amy1 or Amy2a5 or Lyzl1

25. (No1)
   5.3625e-07 prot_P00687 + pmet_MA-R08576 => fructose + maltotetraose  (cytosol)
   Genes: Amy1

26. (arm)
   H2O + maltotetraose => pmet_MA-R08578  (cytosol)
   Genes: Amy1 or Amy2a5 or Lyzl1

27. (No1)
   5.3625e-07 prot_P00687 + pmet_MA-R08578 => fructose + maltotriose  (cytosol)
   Genes: Amy1

28. (No1)
   H2O + maltotriose + 1.3889e-06 prot_Q8BVW0 => glucose + maltose  (cytosol)
   Genes: Ganc

29. (arm)
   H2O + maltose => pmet_MA-R08582  (cytosol)
   Genes: Amy1 or Amy2a5 or Lyzl1

30. (No1)
   5.3625e-07 prot_P00687 + pmet_MA-R08582 => 2 fructose  (cytosol)
   Genes: Amy1

31. (No2)
   0.018519 prot_Q9CPX3 + pmet_MA-R08582 => 2 fructose  (cytosol)
   Genes: Lyzl1

32. (No1)
   H2O + maltose + 2.0276e-06 prot_Q8BVW0 => 2 glucose  (cytosol)
   Genes: Ganc

33. (arm)
   H2O + maltotriose => pmet_MA-R08580  (cytosol)
   Genes: Amy1 or Amy2a5 or Lyzl1

34. (No1)
   5.3625e-07 prot_P00687 + pmet_MA-R08580 => fructose + maltose  (cytosol)
   Genes: Amy1

35. (No2)
   0.018519 prot_Q9CPX3 + pmet_MA-R08580 => fructose + maltose  (cytosol)
   Genes: Lyzl1

36. (No2)
   0.018519 prot_Q9CPX3 + pmet_MA-R08578 => fructose + maltotriose  (cytosol)
   Genes: Lyzl1

37. (No2)
   0.018519 prot_Q9CPX3 + pmet_MA-R08576 => fructose + maltotetraose  (cytosol)
   Genes: Lyzl1

38. (No2)
   0.018519 prot_Q9CPX3 + pmet_MA-R08574 => fructose + maltopentaose  (cytosol)
   Genes: Lyzl1

39. (No2)
   0.018519 prot_Q9CPX3 + pmet_MA-R08572 => fructose + maltohexaose  (cytosol)
   Genes: Lyzl1

40. (No2)
   0.018519 prot_Q9CPX3 + pmet_MA-R08570 => 2 fructose + maltoheptaose  (cytosol)
   Genes: Lyzl1

41. (No2)
   pmet_MA-R08568 + 0.018519 prot_Q9CPX3 => fructose + maltononaose  (cytosol)
   Genes: Lyzl1

42. (arm)
   H2O + maltodecaose => pmet_MA-R08569  (extracellular)
   Genes: Amy1 or Amy2a5 or Lyzl1

43. (No1)
   5.3625e-07 prot_P00687 [cytosol] + pmet_MA-R08569 [extracellular] => glucose [extracellular] + maltononaose [extracellular]
   Genes: Amy1

44. (arm)
   2 H2O + maltononaose => pmet_MA-R08571  (extracellular)
   Genes: Amy1 or Amy2a5 or Lyzl1

45. (No1)
   5.3625e-07 prot_P00687 [cytosol] + pmet_MA-R08571 [extracellular] => 2 glucose [extracellular] + maltoheptaose [extracellular]
   Genes: Amy1

46. (arm)
   H2O + maltoheptaose => pmet_MA-R08573  (extracellular)
   Genes: Amy1 or Amy2a5 or Lyzl1

47. (No1)
   5.3625e-07 prot_P00687 [cytosol] + pmet_MA-R08573 [extracellular] => glucose [extracellular] + maltohexaose [extracellular]
   Genes: Amy1

48. (arm)
   H2O + maltohexaose => pmet_MA-R08575  (extracellular)
   Genes: Amy1 or Amy2a5 or Lyzl1

49. (No1)
   5.3625e-07 prot_P00687 [cytosol] + pmet_MA-R08575 [extracellular] => glucose [extracellular] + maltopentaose [extracellular]
   Genes: Amy1

50. (arm)
   H2O + maltopentaose => pmet_MA-R08577  (extracellular)
   Genes: Amy1 or Amy2a5 or Lyzl1

51. (No1)
   5.3625e-07 prot_P00687 [cytosol] + pmet_MA-R08577 [extracellular] => glucose [extracellular] + maltotetraose [extracellular]
   Genes: Amy1

52. (arm)
   H2O + maltotetraose => pmet_MA-R08579  (extracellular)
   Genes: Amy1 or Amy2a5 or Lyzl1

53. (No1)
   5.3625e-07 prot_P00687 [cytosol] + pmet_MA-R08579 [extracellular] => glucose [extracellular] + maltotriose [extracellular]
   Genes: Amy1

54. (arm)
   H2O + maltotriose => pmet_MA-R08581  (extracellular)
   Genes: Amy1 or Amy2a5 or Lyzl1

55. (No1)
   5.3625e-07 prot_P00687 [cytosol] + pmet_MA-R08581 [extracellular] => glucose [extracellular] + maltose [extracellular]
   Genes: Amy1

56. (No2)
   0.018519 prot_Q9CPX3 [cytosol] + pmet_MA-R08581 [extracellular] => glucose [extracellular] + maltose [extracellular]
   Genes: Lyzl1

57. (No2)
   0.018519 prot_Q9CPX3 [cytosol] + pmet_MA-R08579 [extracellular] => glucose [extracellular] + maltotriose [extracellular]
   Genes: Lyzl1

58. (No2)
   0.018519 prot_Q9CPX3 [cytosol] + pmet_MA-R08577 [extracellular] => glucose [extracellular] + maltotetraose [extracellular]
   Genes: Lyzl1

59. (No2)
   0.018519 prot_Q9CPX3 [cytosol] + pmet_MA-R08575 [extracellular] => glucose [extracellular] + maltopentaose [extracellular]
   Genes: Lyzl1

60. (No2)
   0.018519 prot_Q9CPX3 [cytosol] + pmet_MA-R08573 [extracellular] => glucose [extracellular] + maltohexaose [extracellular]
   Genes: Lyzl1

61. (No2)
   0.018519 prot_Q9CPX3 [cytosol] + pmet_MA-R08571 [extracellular] => 2 glucose [extracellular] + maltoheptaose [extracellular]
   Genes: Lyzl1

62. (No2)
   0.018519 prot_Q9CPX3 [cytosol] + pmet_MA-R08569 [extracellular] => glucose [extracellular] + maltononaose [extracellular]
   Genes: Lyzl1

63. (No1)
   H2O [lysosome] + maltotriose [lysosome] + 1.3889e-06 prot_P70699 [cytosol] => glucose [lysosome] + maltose [lysosome]
   Genes: Gaa

64. (No1)
   H2O [lysosome] + maltose [lysosome] + 2.0276e-06 prot_P70699 [cytosol] => 2 glucose [lysosome]
   Genes: Gaa

65. Alpha-Amylase, Extracellular (Glygn2 -> Glygn4) (arm)
   8 H2O + glycogenin G4G7 => pmet_MA-R00072  (extracellular)
   Genes: Amy1 or Amy2a5 or Slc3a2 or (Slc3a1 and Slc7a9)

66. Alpha-Amylase, Extracellular (Glygn2 -> Glygn4) (No1)
   5.3625e-07 prot_P00687 [cytosol] + pmet_MA-R00072 [extracellular] => 8 glucose [extracellular] + Glycogen, Structure 4 (Glycogenin-1,6-{2[1,4-Glc], [1,4-Glc]}) [extracellular]
   Genes: Amy1

67. Oligo-1, 6-Glucosidase (Glygn4 -> Glygn5), Extracellular, EC 3.2.1.10
   H2O + Glycogen, Structure 4 (Glycogenin-1,6-{2[1,4-Glc], [1,4-Glc]}) => glucose + Glycogen, Structure 5 (Glycogenin-2[1,4-Glc])  (extracellular)
   Genes: Sis

68. Alpha-Amylase, Extracellular (Glygn2 -> Glygn4) (No2)
   pmet_MA-R00072 [extracellular] + 5.3625e-07 prot_P10852 [cytosol] => 8 glucose [extracellular] + Glycogen, Structure 4 (Glycogenin-1,6-{2[1,4-Glc], [1,4-Glc]}) [extracellular]
   Genes: Slc3a2

69. Alpha-Amylase, Extracellular (Glygn2 -> Glygn4) (No3)
   pmet_MA-R00072 [extracellular] + 5.3625e-07 prot_Q91WV7 [cytosol] + 5.3625e-07 prot_Q9QXA6 [cytosol] => 8 glucose [extracellular] + Glycogen, Structure 4 (Glycogenin-1,6-{2[1,4-Glc], [1,4-Glc]}) [extracellular]
   Genes: Slc3a1 and Slc7a9

70. Alpha, Alpha-Trehalase (arm)
   H2O + trehalose => pmet_MA-R01812  (cytosol)
   Genes: Pgghg or Treh

71. Alpha, Alpha-Trehalase (No1)
   1.3889e-06 prot_Q8BP56 + pmet_MA-R01812 => 2 glucose  (cytosol)
   Genes: Pgghg

72. Alpha, Alpha-Trehalase (No2)
   1.3889e-06 prot_Q9JLT2 + pmet_MA-R01812 => 2 glucose  (cytosol)
   Genes: Treh

73. UDPglucose Pyrophosphohydrolase (arm)
   H2O + UDP-glucose => pmet_MA-R02021  (extracellular)
   Genes: Enpp1 or Enpp3

74. UDPglucose Pyrophosphohydrolase (No1)
   2.9551e-07 prot_P06802 [cytosol] + pmet_MA-R02021 [extracellular] => 2 H+ [extracellular] + UMP [extracellular] + glucose-1-phosphate [extracellular]
   Genes: Enpp1

75. UDPglucose Pyrophosphohydrolase (No2)
   2.9551e-07 prot_Q6DYE8 [cytosol] + pmet_MA-R02021 [extracellular] => 2 H+ [extracellular] + UMP [extracellular] + glucose-1-phosphate [extracellular]
   Genes: Enpp3

76. MA-R05399, EC 2.4.1.25
   glycogenin G4G4 => glycogenin G7G1  (cytosol)
   Genes: Agl

77. MA-R05400, EC 3.2.1.33
   glycogenin G7G1 + H2O => glucose + glycogenin G7  (cytosol)
   Genes: Agl

78. (arm)
   glycogenin G7 + 7 Pi => pmet_MA-R05401  (cytosol)
   Genes: Pygb or Pygl or Pygm

79. (No1)
   0.0034722 prot_Q8CI94 + pmet_MA-R05401 => 7 glucose-1-phosphate + glycogenin  (cytosol)
   Genes: Pygb

80. (No1)
   1,3-bisphospho-D-glycerate + glucose-1-phosphate + 3.5476e-09 prot_Q8CAA7 => 3-phospho-D-glycerate + glucose-1,6-bisphosphate  (cytosol)
   Genes: Pgm2l1

81. (No1)
   glycogenin + 8 UDP-glucose + 0.12143 prot_Q9R062 => glycogenin G8 + 8 H+ + 8 UDP  (cytosol)
   Genes: Gyg

82. (arm)
   glycogenin G8 + 3 UDP-glucose => pmet_MA-R05396  (cytosol)
   Genes: Gyg or Gys1 or Gys2

83. (No1)
   0.045537 prot_Q9R062 + pmet_MA-R05396 => glycogenin G11 + 3 H+ + 3 UDP  (cytosol)
   Genes: Gyg

84. (No1)
   glycogenin G11 + 0.0034722 prot_Q9D6Y9 => glycogenin G4G7  (cytosol)
   Genes: Gbe1

85. (arm)
   glycogenin G4G7 + 3 Pi => pmet_MA-R05398  (cytosol)
   Genes: Pygb or Pygl or Pygm

86. (No1)
   pmet_MA-R05398 + 0.0034722 prot_Q8CI94 => 3 glucose-1-phosphate + glycogenin G4G4  (cytosol)
   Genes: Pygb

87. Glycogen Debranching Enzyme, EC 3.2.1.33
   glycogenin G4G4 + H2O => glucose + glycogenin G7  (cytosol)
   Genes: Agl

88. (No2)
   pmet_MA-R05398 + 0.0034722 prot_Q9ET01 => 3 glucose-1-phosphate + glycogenin G4G4  (cytosol)
   Genes: Pygl

89. (No3)
   pmet_MA-R05398 + 0.0034722 prot_Q9WUB3 => 3 glucose-1-phosphate + glycogenin G4G4  (cytosol)
   Genes: Pygm

90. (No2)
   pmet_MA-R05396 + 1.1574e-05 prot_Q9Z1E4 => glycogenin G11 + 3 H+ + 3 UDP  (cytosol)
   Genes: Gys1

91. (No3)
   pmet_MA-R05396 + 1.1574e-05 prot_Q8VCB3 => glycogenin G11 + 3 H+ + 3 UDP  (cytosol)
   Genes: Gys2

92. (No2)
   0.0034722 prot_Q9ET01 + pmet_MA-R05401 => 7 glucose-1-phosphate + glycogenin  (cytosol)
   Genes: Pygl

93. (No3)
   0.0034722 prot_Q9WUB3 + pmet_MA-R05401 => 7 glucose-1-phosphate + glycogenin  (cytosol)
   Genes: Pygm

Genes: Agl, Mgam, Sis, Capn3, Gaa, Ganc, Ugdh, Pgghg, Treh, Gyg, Gys1, Gys2, Ppp1r3b, Ppp1r3c, Gbe1, Pygb, Pygl, Pygm, Amy1, Amy2a5, Lyzl1, Pgm2l1, Slc3a2, Slc3a1, Slc7a9, Enpp1, Enpp3

Subsystem: Starch and sucrose metabolism